Fatty acid elongation in an organism or community that the file does not name
Subsystem of metannogen (qiqiguana/candor), a genome-scale metabolic model of an organism or community that the file does not name. It holds 51 reactions.
The model file names no subsystems; reactions are grouped by the subsystem or pathway that their identifiers have in BiGG, VMH, KEGG or MetaCyc, so a group may be only a fragment of its pathway.

reaction | equation | compartment | EC | gene rule | PMID
Palmitoyl CoA hydrolase | Palmitoyl_CoA + H2O ⇌ CoA + Hexadecanoic_acid | mitochondrium | - | - | -
Palmitoyl CoA hydrolase | Palmitoyl_CoA + H2O ⇌ CoA + Hexadecanoic_acid | peroxysome | - | - | -
S 3 Hydroxydodecanoyl CoA hydro lyase | S 3 Hydroxydodecanoyl CoA ⇌ 2 trans Dodecenoyl CoA + H2O | mitochondrium | - | - | -
trans Dodec 2 enoyl CoA reductase | Lauroyl_CoA + NADP+ ⇌ 2 trans Dodecenoyl CoA + NADPH + H+ | mitochondrium | - | - | -
S 3 Hydroxydodecanoyl CoA hydro lyase | S 3 Hydroxydodecanoyl CoA ⇌ 2 trans Dodecenoyl CoA + H2O | peroxysome | - | - | -
S Hydroxyhexanoyl CoA hydro lyase | S Hydroxyhexanoyl CoA ⇌ trans Hex 2 enoyl CoA + H2O | mitochondrium | - | - | -
trans Hex 2 enoyl CoA reductase | trans Hex 2 enoyl CoA + NADPH + H+ ⇌ Hexanoyl_CoA + NADP+ | mitochondrium | - | - | -
Hexanoyl CoA:acetyl CoA C acyltransferase | Hexanoyl_CoA + Acetyl_CoA ⇌ CoA + 3 Oxooctanoyl CoA | mitochondrium | - | - | -
S hydroxyoctanoyl CoA:NAD+ oxidoreductase | S Hydroxyoctanoyl CoA + NAD+ ⇌ 3 Oxooctanoyl CoA + NADH + H+ | mitochondrium | - | - | -
S Hydroxyhexanoyl CoA hydro lyase | S Hydroxyhexanoyl CoA ⇌ trans Hex 2 enoyl CoA + H2O | peroxysome | - | - | -
S 3 Hydroxyhexadecanoyl CoA hydro lyase | S 3 Hydroxyhexadecanoyl CoA ⇌ trans Hexadec 2 enoyl CoA + H2O | mitochondrium | - | - | -
hexadecanoyl CoA:NADP+ trans 2 oxidoreductase;trans Hexadec 2 enoyl CoA reductase | Palmitoyl_CoA + NADP+ ⇌ trans Hexadec 2 enoyl CoA + NADPH + H+ | mitochondrium | - | - | -
S 3 Hydroxyhexadecanoyl CoA hydro lyase | S 3 Hydroxyhexadecanoyl CoA ⇌ trans Hexadec 2 enoyl CoA + H2O | peroxysome | - | - | -
S 3 Hydroxytetradecanoyl CoA hydro lyase | S 3 Hydroxytetradecanoyl CoA ⇌ trans Tetradec 2 enoyl CoA + H2O | mitochondrium | - | - | -
trans Tetradec 2 enoyl CoA reductase | Tetradecanoyl_CoA + NADP+ ⇌ trans Tetradec 2 enoyl CoA + NADPH + H+ | mitochondrium | - | - | -
S 3 Hydroxytetradecanoyl CoA hydro lyase | S 3 Hydroxytetradecanoyl CoA ⇌ trans Tetradec 2 enoyl CoA + H2O | peroxysome | - | - | -
S Hydroxydecanoyl CoA hydro lyase | S Hydroxydecanoyl CoA ⇌ trans Dec 2 enoyl CoA + H2O | mitochondrium | - | - | -
trans Dec 2 enoyl CoA reductase | Decanoyl_CoA + NADP+ ⇌ trans Dec 2 enoyl CoA + NADPH + H+ | mitochondrium | - | - | -
S Hydroxydecanoyl CoA hydro lyase | S Hydroxydecanoyl CoA ⇌ trans Dec 2 enoyl CoA + H2O | peroxysome | - | - | -
S Hydroxyoctanoyl CoA hydro lyase | S Hydroxyoctanoyl CoA ⇌ trans Oct 2 enoyl CoA + H2O | mitochondrium | - | - | -
trans Oct 2 enoyl CoA reductase | Octanoyl_CoA + NADP+ ⇌ trans Oct 2 enoyl CoA + NADPH + H+ | mitochondrium | - | - | -
S Hydroxyoctanoyl CoA hydro lyase | S Hydroxyoctanoyl CoA ⇌ trans Oct 2 enoyl CoA + H2O | peroxysome | - | - | -
S 3 Hydroxyhexadecanoyl CoA:NAD+ oxidoreductase | NAD+ + S 3 Hydroxyhexadecanoyl CoA ⇌ 3 Oxopalmitoyl CoA + NADH + H+ | mitochondrium | - | - | -
myristoyl CoA:acetylCoA C myristoyltransferase | Tetradecanoyl_CoA + Acetyl_CoA ⇌ CoA + 3 Oxopalmitoyl CoA | mitochondrium | - | - | -
S 3 Hydroxyhexadecanoyl CoA:NAD+ oxidoreductase | NAD+ + S 3 Hydroxyhexadecanoyl CoA ⇌ 3 Oxopalmitoyl CoA + NADH + H+ | peroxysome | - | - | -
myristoyl CoA:acetylCoA C myristoyltransferase | Tetradecanoyl_CoA + Acetyl_CoA ⇌ CoA + 3 Oxopalmitoyl CoA | peroxysome | - | - | -
S 3 Hydroxytetradecanoyl CoA:NAD+ oxidoreductase | S 3 Hydroxytetradecanoyl CoA + NAD+ ⇌ 3 Oxotetradecanoyl CoA + NADH + H+ | mitochondrium | - | - | -
Lauroyl CoA:acetyl CoA C acyltransferase | Lauroyl_CoA + Acetyl_CoA ⇌ CoA + 3 Oxotetradecanoyl CoA | mitochondrium | - | - | -
S 3 Hydroxytetradecanoyl CoA:NAD+ oxidoreductase | S 3 Hydroxytetradecanoyl CoA + NAD+ ⇌ 3 Oxotetradecanoyl CoA + NADH + H+ | peroxysome | - | - | -
Lauroyl CoA:acetyl CoA C acyltransferase | Lauroyl_CoA + Acetyl_CoA ⇌ CoA + 3 Oxotetradecanoyl CoA | peroxysome | - | - | -
S 3 hydroxydodecanoyl CoA:NAD+ oxidoreductase | S 3 Hydroxydodecanoyl CoA + NAD+ ⇌ 3 Oxododecanoyl CoA + NADH + H+ | mitochondrium | - | - | -
Decanoyl CoA:acetyl CoA C acyltransferase | Decanoyl_CoA + Acetyl_CoA ⇌ CoA + 3 Oxododecanoyl CoA | mitochondrium | - | - | -
S 3 hydroxydodecanoyl CoA:NAD+ oxidoreductase | S 3 Hydroxydodecanoyl CoA + NAD+ ⇌ 3 Oxododecanoyl CoA + NADH + H+ | peroxysome | - | - | -
Decanoyl CoA:acetyl CoA C acyltransferase | Decanoyl_CoA + Acetyl_CoA ⇌ CoA + 3 Oxododecanoyl CoA | peroxysome | - | - | -
S hydroxydecanoyl CoA:NAD+ oxidoreductase | S Hydroxydecanoyl CoA + NAD+ ⇌ 3 Oxodecanoyl CoA + NADH + H+ | mitochondrium | - | - | -
Octanoyl CoA:acetyl CoA C acyltransferase | Acetyl_CoA + Octanoyl_CoA ⇌ CoA + 3 Oxodecanoyl CoA | mitochondrium | - | - | -
S hydroxydecanoyl CoA:NAD+ oxidoreductase | S Hydroxydecanoyl CoA + NAD+ ⇌ 3 Oxodecanoyl CoA + NADH + H+ | peroxysome | - | - | -
Octanoyl CoA:acetyl CoA C acyltransferase | Acetyl_CoA + Octanoyl_CoA ⇌ CoA + 3 Oxodecanoyl CoA | peroxysome | - | - | -
S hydroxyoctanoyl CoA:NAD+ oxidoreductase | S Hydroxyoctanoyl CoA + NAD+ ⇌ 3 Oxooctanoyl CoA + NADH + H+ | peroxysome | - | - | -
Hexanoyl CoA:acetyl CoA C acyltransferase | Hexanoyl_CoA + Acetyl_CoA ⇌ CoA + 3 Oxooctanoyl CoA | peroxysome | - | - | -
S hydroxyhexanoyl CoA:NAD+ oxidoreductase | S Hydroxyhexanoyl CoA + NAD+ ⇌ 3 Oxohexanoyl CoA + NADH + H+ | mitochondrium | - | - | -
butanoyl CoA:acetyl CoA C butanoyltransferase | Acetyl_CoA + Butanoyl_CoA ⇌ CoA + 3 Oxohexanoyl CoA | mitochondrium | - | - | -
S hydroxyhexanoyl CoA:NAD+ oxidoreductase | S Hydroxyhexanoyl CoA + NAD+ ⇌ 3 Oxohexanoyl CoA + NADH + H+ | peroxysome | - | - | -
butanoyl CoA:acetyl CoA C butanoyltransferase | Acetyl_CoA + Butanoyl_CoA ⇌ CoA + 3 Oxohexanoyl CoA | peroxysome | - | - | -
Acyl CoA:acetyl CoA C acyltransferase | Acyl_CoA + Acetyl_CoA ⇌ CoA + 3 Oxoacyl CoA | cytosol | - | - | -
Acyl CoA:acetyl CoA C acyltransferase | Acyl_CoA + Acetyl_CoA ⇌ CoA + 3 Oxoacyl CoA | mitochondrium | - | - | -
Acyl CoA:acetyl CoA C acyltransferase | Acyl_CoA + Acetyl_CoA ⇌ CoA + 3 Oxoacyl CoA | peroxysome | - | - | -
myristoyl CoA:acetylCoA C myristoyltransferase | Tetradecanoyl_CoA + Acetyl_CoA ⇌ CoA + 3 Oxopalmitoyl CoA | cytosol | - | - | -
Lauroyl CoA:acetyl CoA C acyltransferase | Lauroyl_CoA + Acetyl_CoA ⇌ CoA + 3 Oxotetradecanoyl CoA | cytosol | - | - | -
Hexanoyl CoA:acetyl CoA C acyltransferase | Hexanoyl_CoA + Acetyl_CoA ⇌ CoA + 3 Oxooctanoyl CoA | cytosol | - | - | -
butanoyl CoA:acetyl CoA C butanoyltransferase | Acetyl_CoA + Butanoyl_CoA ⇌ CoA + 3 Oxohexanoyl CoA | cytosol | - | - | -